TBE6-bin-01_model_KBase_model (celawson87/reverseEcology): Cysteine and methionine metabolism
Organism: an organism or community that the file does not name
13 reactions and 12 genes.
The model file names no subsystems; reactions are grouped by the subsystem or pathway that their identifiers have in BiGG, VMH, KEGG or MetaCyc, so a group may be only a fragment of its pathway.

- Acetyl-CoA + L-Serine → CoA + O-Acetyl-L-serine in the cytosol_0. acetyl CoA L serine O acetyltransferase (EC 2.3.1.30), encoded by TBE6-bin-01.genome.CDS.1917.
- H2S + O-Acetyl-L-serine → Acetate + L-Cysteine in the cytosol_0. O3 acetyl L serine hydrogen sulfide 2 amino 2 carboxyethyltransferase (EC 2.5.1.47, 2.5.1.65), encoded by TBE6-bin-01.genome.CDS.1916.
- L-Cysteine + O-Acetyl-L-homoserine ⇌ Acetate + H+ + Cystathionine in the cytosol_0. O-Acetyl-L-homoserine succinate-lyase (adding cysteine) (EC 2.5.1.48), encoded by TBE6-bin-01.genome.CDS.1743.
- H2S + O-Succinyl-L-homoserine → Succinate + Homocysteine in the cytosol_0. O4 succinyl L homoserine hydrogen sulfide S 3 amino 3 carboxypropyltransferase (EC 2.5.1.-, 2.5.1.48), encoded by TBE6-bin-01.genome.CDS.2040 or TBE6-bin-01.genome.CDS.2624.
- Homocysteine + 5-Methyltetrahydrofolate ⇌ L-Methionine + Tetrahydrofolate in the cytosol_0. 5-Methyltetrahydrofolate:L-homocysteine S-methyltransferase (EC 2.1.1.13), encoded by TBE6-bin-01.genome.CDS.1404.
- H2O + ATP + L-Methionine → Phosphate + PPi + S-Adenosyl-L-methionine + H+ in the cytosol_0. ATP L methionine S adenosyltransferase (EC 2.5.1.6), encoded by TBE6-bin-01.genome.CDS.2352.
- H2O + L-Methionine + trdox ⇌ L-Methionine S-oxide + trdrd in the cytosol_0. L-methionine:oxidized-thioredoxin S-oxidoreductase (EC 1.8.4.13, 1.8.4.14), encoded by TBE6-bin-01.genome.CDS.1737.
- H2S2O3 + O-Acetyl-L-homoserine + trdrd → Acetate + H+ + Sulfite + Homocysteine + trdox in the cytosol_0. O acetyl L homoserine acetate lyase L homocysteine forming, encoded by TBE6-bin-01.genome.CDS.2040 or TBE6-bin-01.genome.CDS.2624.
- H2O + S-Adenosyl-homocysteine ⇌ Homocysteine + Adenosine in the cytosol_0. S-Adenosyl-L-homocysteine hydrolase (EC 3.3.1.1), encoded by TBE6-bin-01.genome.CDS.1668.
- H2O + O-Succinyl-L-homoserine → NH3 + Succinate + H+ + 2-Oxobutyrate in the cytosol_0. O Succinyl L homoserine succinate lyase deaminating 2 oxobutanoate forming (EC 2.5.1.48, 4.3.1.-), encoded by TBE6-bin-01.genome.CDS.1743.
- Acetyl-CoA + L-Homoserine → CoA + O-Acetyl-L-homoserine in the cytosol_0. Acetyl-CoA:L-homoserine O-acetyltransferase (EC 2.3.1.31), encoded by ((TBE6-bin-01.genome.CDS.2041)) or ((TBE6-bin-01.genome.CDS.2590)).
- H2S + O-Acetyl-L-homoserine → Acetate + Homocysteine in the cytosol_0. O acetyl L homoserine hydrogen sulfide S 3 amino 3 carboxypropyltransferase (EC 2.5.1.49, 4.2.99.10), encoded by TBE6-bin-01.genome.CDS.2040 or TBE6-bin-01.genome.CDS.2624.
- NAD + 3-Mercaptolactate ⇌ NADH + H+ + Mercaptopyruvate in the cytosol_0. 3-Mercaptolactate:NAD+ oxidoreductase (EC 1.1.1.27), encoded by TBE6-bin-01.genome.CDS.2004.